Novobiocin biosynthesis in Brevibacillus brevis (strain 47 / JCM 6285 / NBRC 100599)
Subsystem of Path2Models BMID000000140678, a genome-scale metabolic model of Brevibacillus brevis (strain 47 / JCM 6285 / NBRC 100599). It holds 2 reactions and 4 genes.
The model assigns no subsystems; reactions are grouped by the KEGG pathway of their KEGG reaction, so a group may be only a fragment of its pathway. Arrows are two-way because the pipeline did not curate directions.

reaction | equation | compartment | EC | gene rule | PMID
MNXR32524_i: L-tyrosine:2-oxoglutarate aminotransferase | 2-oxoglutarate + L-tyrosine zwitterion ⇌ 3-(4-hydroxyphenyl)pyruvate + L-glutamate | intracellular | 2.6.1.1, 2.6.1.5, 2.6.1.57, 2.6.1.9 | BBR47_24790 or MetaCyc_GHYS_4339_MONOMER | -
MNXR4402_i: Prephenate:NAD+ oxidoreductase(decarboxylating) | prephenate + NAD(+) ⇌ NADH(2-) + CO(2) + 3-(4-hydroxyphenyl)pyruvate | intracellular | 1.3.1.12, 1.3.1.43, 1.3.1.52 | BBR47_24800 or MetaCyc_GHYS_2605_MONOMER | -

Genes: BBR47_24790, MetaCyc_GHYS_4339_MONOMER, BBR47_24800, MetaCyc_GHYS_2605_MONOMER